SRR9275333.asm1 (Gibbons-Lab/2021_microbiome_course_data): Transport, Outer Membrane
Organism: an organism or community that the file does not name
22 reactions.
The model file names no subsystems; reactions are grouped by the subsystem or pathway that their identifiers have in BiGG, VMH, KEGG or MetaCyc, so a group may be only a fragment of its pathway.

1. 2 5 diketo D gluconate transport via diffusion  extracellular to periplasm
   2,5-diketo-D-gluconate [extracellular space] <-> 2,5-diketo-D-gluconate [periplasm]

2. Ketogluconate transport via diffusion  extracellular to periplasm
   2-Dehydro-D-gluconate [extracellular space] <-> 2-Dehydro-D-gluconate [periplasm]
   MetaNetX MNXR94791

3. 3OXOADPt LPAREN ex RPAREN
   3-Oxoadipate [extracellular space] <-> 3-Oxoadipate [periplasm]
   MetaNetX MNXR94968

4. 4-Hydroxybenzoate transport (extracellular)
   4-Hydroxybenzoate [extracellular space] <-> 4-Hydroxybenzoate [periplasm]
   MetaNetX MNXR95013

5. Beta Alaninamide transport via diffusion  extracellular to periplasm
   Beta Alaninamide [extracellular space] <-> Beta Alaninamide [periplasm]

6. Benzyl alcohol transport via diffusion (extraorganism to periplasm)
   Benzyl alcohol [periplasm] <-> Benzyl alcohol [extracellular space]
   MetaNetX MNXR96361

7. Conyferyl alcohol transport via diffusion  extracellular to periplasm
   Coniferol [extracellular space] <-> Coniferol [periplasm]
   MetaNetX MNXR96848

8. Co transport via diffusion (extracellular to periplasm)
   Carbon monoxide [extracellular space] <-> Carbon monoxide [periplasm]
   Genes: none (spontaneous)
   MetaNetX MNXR96863

9. Creatine transport via diffusion  extracellular to periplasm
   Creatine cytosol [extracellular space] <-> Creatine cytosol [periplasm]

10. Creatinine transport via diffusion  extracellular to periplasm
   Creatinine [extracellular space] <-> Creatinine [periplasm]

11. Ferric-dicitrate transport via ton system (extracellular)
   Fe(III)dicitrate [extracellular space] + H+ [periplasm] -> Fe(III)dicitrate [periplasm] + H+ [cytosol]
   MetaNetX MNXR99509

12. Fe-enterobactin transport via ton system (extracellular)
   Fe-enterobactin [extracellular space] + H+ [periplasm] -> Fe-enterobactin [periplasm] + H+ [cytosol]
   MetaNetX MNXR99549

13. Ferulate transport via diffusion  extracellular to periplasm
   Ferulate [extracellular space] <-> Ferulate [periplasm]
   MetaNetX MNXR99584

14. Glutarate transport via diffusion  extracellular to periplasm
   Glutarate [extracellular space] <-> Glutarate [periplasm]

15. Bicarbonate transport via diffusion (extracellular to periplasm)
   Bicarbonate [extracellular space] <-> Bicarbonate [periplasm]
   Rhea 28695, 28696; MetaNetX MNXR100484

16. Indole 3 acetate transport  exterior
   Indole 3 acetate [periplasm] <-> Indole 3 acetate [extracellular space]

17. Maltohexaose transport via diffusion (extracellular to periplasm) irreversible
   Maltohexaose [extracellular space] -> Maltohexaose [periplasm]
   MetaNetX MNXR101354

18. MaltoseMaltotriose transport via diffusion (extracellular to periplasm) irreversible
   Maltose [extracellular space] -> Maltose [periplasm]
   Rhea 33171, 33172; MetaNetX MNXR101364

19. Phenylethanol transport difusion
   Phenylethyl alcohol [extracellular space] <-> Phenylethyl alcohol [periplasm]

20. R 3 Hydroxy acid transport diffusion C142  extracellularperiplasm
   3 hydroxy 5Z 8Z tetradecedienic acid [periplasm] <-> 3 hydroxy 5Z 8Z tetradecedienic acid [extracellular space]

21. Salmochelin S4 Fe III transport via ton system extracellular
   H+ [periplasm] + Salmochelin-S4-Fe-III [extracellular space] -> H+ [cytosol] + Salmochelin-S4-Fe-III [periplasm]
   MetaNetX MNXR104258

22. Trinitrotoluene transport via diffusion  extracellular to periplasm  irreversible
   2 4 6 Trinitrotoluene [extracellular space] -> 2 4 6 Trinitrotoluene [periplasm]